One subsystem of KBase model GCF_000697965.2, a genome-scale metabolic model of Ensifer adhaerens: 3 reactions and 4 genes.
The model file names no subsystems; reactions are grouped by the subsystem or pathway that their identifiers have in BiGG, VMH, KEGG or MetaCyc, so a group may be only a fragment of its pathway.

- L-Alanine + H+ + Pimeloyl-CoA => CoA + CO2 + 8-Amino-7-oxononanoate in the cytosol. 6-Carboxyhexanoyl-CoA:L-alanine C-carboxyhexanoyltransferase (decarboxylating) (EC 2.3.1.47), encoded by FA04_RS28030 and FA04_RS26745.
- S-Adenosyl-L-methionine + 8-Amino-7-oxononanoate <=> 7-8-Diaminononanoate + S-Adenosyl-4-methylthio-2-oxobutanoate in the cytosol. S-Adenosyl-L-methionine:8-amino-7-oxononanoate aminotransferase (EC 2.6.1.62), encoded by FA04_RS26735.
- ATP + CO2 + 7-8-Diaminononanoate => ADP + Phosphate + 3 H+ + Dethiobiotin in the cytosol. 7,8-Diaminononanoate:carbon-dioxide cyclo-ligase (EC 6.3.3.3), encoded by bioD [FA04_RS26740].

Genes: FA04_RS26735, bioD, FA04_RS28030, FA04_RS26745

Subsystem: Biotin metabolism